AOryzifermentans (Anna-cell/mimeco): oleate beta-oxidation
Organism: an organism or community that the file does not name
33 reactions.

1. Butanoate:CoA ligase (AMP-forming), EC 6.2.1.3
   ATP + CoA + Butyrate => PPi + H+ + AMP + Butyryl-CoA  (cytosol)

2. Palmitate:CoA ligase (AMP-forming), EC 6.2.1.3
   ATP + CoA + Palmitate => PPi + H+ + AMP + Palmitoyl-CoA  (cytosol)

3. FACOAL140(ISO), EC 6.2.1.3
   ATP + CoA + fa1 => PPi + AMP + fa1coa  (cytosol)

4. FACOAL150(anteiso), EC 6.2.1.3
   ATP + CoA + fa4 => PPi + AMP + fa4coa  (cytosol)

5. FACOAL150(ISO), EC 6.2.1.3
   ATP + CoA + fa3 => PPi + AMP + fa3coa  (cytosol)

6. FACOAL160(ISO), EC 6.2.1.3
   ATP + CoA + fa6 => PPi + AMP + fa6coa  (cytosol)

7. FACOAL170(anteiso), EC 6.2.1.3
   ATP + CoA + fa12 => PPi + AMP + fa12coa  (cytosol)

8. FACOAL170(ISO), EC 6.2.1.3
   ATP + CoA + fa11 => PPi + AMP + fa11coa  (cytosol)

9. acyl-coenzyme A ligase, EC 6.2.1.3
   ATP + CoA + Myristic acid => PPi + H+ + AMP + Myristoyl-CoA  (cytosol)

10. fatty-acid-CoA ligase (decanoate transport via vectoral Co-A coupling), EC 6.2.1.3
   ATP [cytosol] + CoA [cytosol] + H+ [extracellular space] + Decanoate [extracellular space] => PPi [cytosol] + 2 H+ [cytosol] + AMP [cytosol] + Decanoyl-CoA [cytosol]

11. fatty-acid-CoA ligase (dodecanoate transport via vectoral Co-A coupling), EC 6.2.1.3
   ATP [cytosol] + CoA [cytosol] + H+ [extracellular space] + ddca [extracellular space] => PPi [cytosol] + 2 H+ [cytosol] + AMP [cytosol] + Lauroyl-CoA [cytosol]

12. fatty-acid-CoA ligase (tetradecanoate transport via vectoral Co-A coupling), EC 6.2.1.3
   ATP [cytosol] + CoA [cytosol] + H+ [extracellular space] + Myristic acid [extracellular space] => PPi [cytosol] + 2 H+ [cytosol] + AMP [cytosol] + Myristoyl-CoA [cytosol]

13. fatty-acid-CoA ligase (tetradecenoate transport via vectoral Co-A coupling), EC 6.2.1.3
   ATP [cytosol] + CoA [cytosol] + H+ [extracellular space] + tetradecenoate [extracellular space] => PPi [cytosol] + H+ [cytosol] + AMP [cytosol] + Tetradecenoyl-CoA [cytosol]

14. fatty-acid-CoA ligase (hexadecanoate transport via vectoral Co-A coupling), EC 6.2.1.3
   ATP [cytosol] + CoA [cytosol] + H+ [extracellular space] + Palmitate [extracellular space] => PPi [cytosol] + 2 H+ [cytosol] + AMP [cytosol] + Palmitoyl-CoA [cytosol]

15. fatty-acid-CoA ligase (hexadecenoate transport via vectoral Co-A coupling), EC 6.2.1.3
   ATP [cytosol] + CoA [cytosol] + H+ [extracellular space] + hexadecenoate [extracellular space] => PPi [cytosol] + H+ [cytosol] + AMP [cytosol] + Hexadecenoyl-CoA [cytosol]

16. fatty-acid-CoA ligase (octadecanoate transport via vectoral Co-A coupling), EC 6.2.1.3
   ATP [cytosol] + CoA [cytosol] + H+ [extracellular space] + ocdca [extracellular space] => PPi [cytosol] + 2 H+ [cytosol] + AMP [cytosol] + strcoa [cytosol]

17. fatty-acid-CoA ligase (octadecenoate transport via vectoral Co-A coupling), EC 6.2.1.3
   ATP [cytosol] + CoA [cytosol] + H+ [extracellular space] + octadecenoate [extracellular space] => PPi [cytosol] + H+ [cytosol] + AMP [cytosol] + Octadecenoyl-CoA [cytosol]

18. fatty-acid-CoA ligase (hexanoate transport via vectoral Co-A coupling), EC 6.2.1.3
   ATP [cytosol] + CoA [cytosol] + H+ [extracellular space] + Hexanoate [extracellular space] => PPi [cytosol] + 2 H+ [cytosol] + AMP [cytosol] + Hexanoyl-CoA [cytosol]

19. fatty-acid-CoA ligase (octanoate transport via vectoral Co-A coupling), EC 6.2.1.3
   ATP [cytosol] + CoA [cytosol] + H+ [extracellular space] + octanoate [extracellular space] => PPi [cytosol] + 2 H+ [cytosol] + AMP [cytosol] + Octanoyl-CoA [cytosol]

20. octanoyl-CoA ligase, EC 6.2.1.3
   ATP + CoA + octanoate => PPi + H+ + AMP + Octanoyl-CoA  (cytosol)

21. fatty-acid--CoA ligase (octadecynoate), EC 6.2.1.3
   ATP + CoA + octadecynoate => PPi + AMP + Octadecynoyl-CoA  (cytosol)

22. acyl-coenzyme A ligase, EC 6.2.1.3
   ATP + CoA + ocdca => PPi + H+ + AMP + strcoa  (cytosol)

23. acyl-coenzyme A ligase, EC 6.2.1.3
   ATP + CoA + ddca => PPi + H+ + AMP + Lauroyl-CoA  (cytosol)

24. fatty-acid--CoA ligase (decanoate), peroxisomal, EC 6.2.1.3
   ATP + CoA + Decanoate => PPi + H+ + AMP + Decanoyl-CoA  (cytosol)

25. fatty-acid--CoA ligase (Iso-C16:1), EC 6.2.1.3
   ATP + CoA + Fatty acid (Iso-C16:1) <=> PPi + H+ + AMP + Iso-C16:1 CoA  (cytosol)

26. fatty-acid--CoA ligase (anteiso-C17:1), EC 6.2.1.3
   ATP + CoA + Fatty acid (Anteiso-C17:1) <=> PPi + H+ + AMP + Anteiso-C17:1 CoA  (cytosol)

27. fatty-acid--CoA ligase (Iso-C17:1), EC 6.2.1.3
   ATP + CoA + Fatty acid (Iso-C17:1) <=> PPi + H+ + AMP + Iso-C17:1 CoA  (cytosol)

28. fatty-acid--CoA ligase (Iso-C14:0), EC 6.2.1.3
   ATP + CoA + fa1 => PPi + AMP + Iso-C14:0 CoA  (cytosol)

29. fatty-acid--CoA ligase (anteiso-C15:0), EC 6.2.1.3
   ATP + CoA + fa4 => PPi + AMP + Anteiso-C15:0 CoA  (cytosol)

30. fatty-acid--CoA ligase (Iso-C15:0), EC 6.2.1.3
   ATP + CoA + fa3 => PPi + AMP + Iso-C15:0 CoA  (cytosol)

31. fatty-acid--CoA ligase (Iso-C16:0), EC 6.2.1.3
   ATP + CoA + fa6 => PPi + AMP + Iso-C16:0 CoA  (cytosol)

32. fatty-acid--CoA ligase (Iso-C17:0), EC 6.2.1.3
   ATP + CoA + fa11 => PPi + AMP + Iso-C17:0 CoA  (cytosol)

33. acyl coa transferase (c18:1(c9)), EC 6.2.1.3
   ATP + CoA + Oleate => PPi + H+ + AMP + cis-octadec-9-enoyl-coa  (cytosol)